One subsystem of SRR9205694.asm1 (Gibbons-Lab/2021_microbiome_course_data), a genome-scale metabolic model of an organism or community that the file does not name: 4 reactions and 3 genes.
The model file names no subsystems; reactions are grouped by the subsystem or pathway that their identifiers have in BiGG, VMH, KEGG or MetaCyc, so a group may be only a fragment of its pathway.

1. CT6PT
   CTP + D-Tagatose 6-phosphate => CDP + H+ + D-Tagatose 1,6-biphosphate  (cytosol)
   Genes: k141_19_105

2. Aldose 1-epimerase (galactose), EC 5.1.3.3
   Beta D-Galactose => D-Galactose  (cytosol)
   Genes: k141_58_22

3. Raffinose galactohydrolase, EC 3.2.1.22
   H2O + Raffinose => D-Galactose + Sucrose  (cytosol)
   Genes: k141_64_6

4. UT6PT
   D-Tagatose 6-phosphate + UTP => H+ + D-Tagatose 1,6-biphosphate + UDP  (cytosol)
   Genes: k141_19_105

Genes: k141_19_105, k141_58_22, k141_64_6

Subsystem: Galactose metabolism